Diacylglycerol kinase gamma (gene DGKG, UniProt P49619, HMDBP00225, locus 3q27.2-q27.3); also called DAG kinase gamma, DGK-gamma, Diglyceride kinase gamma (part 11 of 13)

Organism: Homo sapiens

Associated metabolites:
PA(22:6(4Z,7Z,10Z,13Z,16Z,19Z)/20:5(7Z,9Z,11E,13E,17Z)-3OH(5,6,15)); PA(22:6(4Z,7Z,10Z,13Z,16Z,19Z)/22:0); PA(22:6(4Z,7Z,10Z,13Z,16Z,19Z)/22:1(13Z)); PA(22:6(4Z,7Z,10Z,13Z,16Z,19Z)/22:2(13Z,16Z)); PA(22:6(4Z,7Z,10Z,13Z,16Z,19Z)/22:4(7Z,10Z,13Z,16Z)); PA(22:6(4Z,7Z,10Z,13Z,16Z,19Z)/22:5(4Z,7Z,10Z,13Z,16Z)); PA(22:6(4Z,7Z,10Z,13Z,16Z,19Z)/22:5(4Z,7Z,10Z,13Z,19Z)-O(16,17)); PA(22:6(4Z,7Z,10Z,13Z,16Z,19Z)/22:5(7Z,10Z,13Z,16Z,19Z)); PA(22:6(4Z,7Z,10Z,13Z,16Z,19Z)/22:6(4Z,7Z,10Z,12E,16Z,19Z)-OH(14)); PA(22:6(4Z,7Z,10Z,13Z,16Z,19Z)/22:6(4Z,7Z,10Z,13E,15E,19Z)-OH(17)); PA(22:6(4Z,7Z,10Z,13Z,16Z,19Z)/22:6(4Z,7Z,10Z,13Z,16Z,19Z)); PA(22:6(4Z,7Z,10Z,13Z,16Z,19Z)/22:6(4Z,7Z,11E,13Z,15E,19Z)-2OH(10S,17)); PA(22:6(4Z,7Z,10Z,13Z,16Z,19Z)/22:6(4Z,8Z,10Z,13Z,16Z,19Z)-OH(7)); PA(22:6(4Z,7Z,10Z,13Z,16Z,19Z)/22:6(5Z,7Z,10Z,13Z,16Z,19Z)-OH(4)); PA(22:6(4Z,7Z,10Z,13Z,16Z,19Z)/22:6(5Z,8E,10Z,13Z,15E,19Z)-2OH(7S, 17S)); PA(22:6(4Z,7Z,10Z,13Z,16Z,19Z)/24:0); PA(22:6(4Z,7Z,10Z,13Z,16Z,19Z)/24:1(15Z)); PA(22:6(4Z,7Z,10Z,13Z,16Z,19Z)/5-iso PGF2VI); PA(22:6(4Z,7Z,10Z,13Z,16Z,19Z)/6 keto-PGF1alpha); PA(22:6(4Z,7Z,10Z,13Z,16Z,19Z)/LTE4); PA(22:6(4Z,7Z,10Z,13Z,16Z,19Z)/PGD1); PA(22:6(4Z,7Z,10Z,13Z,16Z,19Z)/PGD2); PA(22:6(4Z,7Z,10Z,13Z,16Z,19Z)/PGE1); PA(22:6(4Z,7Z,10Z,13Z,16Z,19Z)/PGE2); PA(22:6(4Z,7Z,10Z,13Z,16Z,19Z)/PGF1alpha); PA(22:6(4Z,7Z,10Z,13Z,16Z,19Z)/PGF2alpha); PA(22:6(4Z,7Z,10Z,13Z,16Z,19Z)/PGJ2); PA(22:6(4Z,7Z,10Z,13Z,16Z,19Z)/TXB2); PA(22:6(4Z,7Z,11E,13Z,15E,19Z)-2OH(10S,17)/10:0); PA(22:6(4Z,7Z,11E,13Z,15E,19Z)-2OH(10S,17)/12:0); PA(22:6(4Z,7Z,11E,13Z,15E,19Z)-2OH(10S,17)/13:0); PA(22:6(4Z,7Z,11E,13Z,15E,19Z)-2OH(10S,17)/14:0); PA(22:6(4Z,7Z,11E,13Z,15E,19Z)-2OH(10S,17)/14:1(9Z)); PA(22:6(4Z,7Z,11E,13Z,15E,19Z)-2OH(10S,17)/15:0); PA(22:6(4Z,7Z,11E,13Z,15E,19Z)-2OH(10S,17)/16:0); PA(22:6(4Z,7Z,11E,13Z,15E,19Z)-2OH(10S,17)/16:1(9Z)); PA(22:6(4Z,7Z,11E,13Z,15E,19Z)-2OH(10S,17)/17:0); PA(22:6(4Z,7Z,11E,13Z,15E,19Z)-2OH(10S,17)/18:0); PA(22:6(4Z,7Z,11E,13Z,15E,19Z)-2OH(10S,17)/18:1(11Z)); PA(22:6(4Z,7Z,11E,13Z,15E,19Z)-2OH(10S,17)/18:1(9Z)); PA(22:6(4Z,7Z,11E,13Z,15E,19Z)-2OH(10S,17)/18:2(9Z,11Z)); PA(22:6(4Z,7Z,11E,13Z,15E,19Z)-2OH(10S,17)/18:2(9Z,12Z)); PA(22:6(4Z,7Z,11E,13Z,15E,19Z)-2OH(10S,17)/18:3(6Z,9Z,12Z)); PA(22:6(4Z,7Z,11E,13Z,15E,19Z)-2OH(10S,17)/18:3(9Z,12Z,15Z)); PA(22:6(4Z,7Z,11E,13Z,15E,19Z)-2OH(10S,17)/18:4(6Z,9Z,12Z,15Z)); PA(22:6(4Z,7Z,11E,13Z,15E,19Z)-2OH(10S,17)/19:0); PA(22:6(4Z,7Z,11E,13Z,15E,19Z)-2OH(10S,17)/19:2(10Z,13Z)); PA(22:6(4Z,7Z,11E,13Z,15E,19Z)-2OH(10S,17)/20:0); PA(22:6(4Z,7Z,11E,13Z,15E,19Z)-2OH(10S,17)/20:1(11Z)); PA(22:6(4Z,7Z,11E,13Z,15E,19Z)-2OH(10S,17)/20:2(11Z,14Z)); PA(22:6(4Z,7Z,11E,13Z,15E,19Z)-2OH(10S,17)/20:3(5Z,8Z,11Z)); PA(22:6(4Z,7Z,11E,13Z,15E,19Z)-2OH(10S,17)/20:3(8Z,11Z,14Z)); PA(22:6(4Z,7Z,11E,13Z,15E,19Z)-2OH(10S,17)/20:4(5Z,8Z,11Z,14Z)); PA(22:6(4Z,7Z,11E,13Z,15E,19Z)-2OH(10S,17)/20:4(8Z,11Z,14Z,17Z)); PA(22:6(4Z,7Z,11E,13Z,15E,19Z)-2OH(10S,17)/20:5(5Z,8Z,11Z,14Z,17Z)); PA(22:6(4Z,7Z,11E,13Z,15E,19Z)-2OH(10S,17)/21:0); PA(22:6(4Z,7Z,11E,13Z,15E,19Z)-2OH(10S,17)/22:0); PA(22:6(4Z,7Z,11E,13Z,15E,19Z)-2OH(10S,17)/22:1(13Z)); PA(22:6(4Z,7Z,11E,13Z,15E,19Z)-2OH(10S,17)/22:2(13Z,16Z)); PA(22:6(4Z,7Z,11E,13Z,15E,19Z)-2OH(10S,17)/22:4(7Z,10Z,13Z,16Z)); PA(22:6(4Z,7Z,11E,13Z,15E,19Z)-2OH(10S,17)/22:5(4Z,7Z,10Z,13Z,16Z)); PA(22:6(4Z,7Z,11E,13Z,15E,19Z)-2OH(10S,17)/22:5(7Z,10Z,13Z,16Z,19Z)); PA(22:6(4Z,7Z,11E,13Z,15E,19Z)-2OH(10S,17)/22:6(4Z,7Z,10Z,13Z,16Z,19Z)); PA(22:6(4Z,7Z,11E,13Z,15E,19Z)-2OH(10S,17)/24:0); PA(22:6(4Z,7Z,11E,13Z,15E,19Z)-2OH(10S,17)/24:1(15Z)); PA(22:6(4Z,7Z,11E,13Z,15E,19Z)-2OH(10S,17)/2:0); PA(22:6(4Z,7Z,11E,13Z,15E,19Z)-2OH(10S,17)/8:0); PA(22:6(4Z,7Z,11E,13Z,15E,19Z)-2OH(10S,17)/a-13:0); PA(22:6(4Z,7Z,11E,13Z,15E,19Z)-2OH(10S,17)/a-15:0); PA(22:6(4Z,7Z,11E,13Z,15E,19Z)-2OH(10S,17)/a-17:0); PA(22:6(4Z,7Z,11E,13Z,15E,19Z)-2OH(10S,17)/a-21:0); PA(22:6(4Z,7Z,11E,13Z,15E,19Z)-2OH(10S,17)/a-25:0); PA(22:6(4Z,7Z,11E,13Z,15E,19Z)-2OH(10S,17)/i-12:0); PA(22:6(4Z,7Z,11E,13Z,15E,19Z)-2OH(10S,17)/i-13:0); PA(22:6(4Z,7Z,11E,13Z,15E,19Z)-2OH(10S,17)/i-14:0); PA(22:6(4Z,7Z,11E,13Z,15E,19Z)-2OH(10S,17)/i-15:0); PA(22:6(4Z,7Z,11E,13Z,15E,19Z)-2OH(10S,17)/i-16:0); PA(22:6(4Z,7Z,11E,13Z,15E,19Z)-2OH(10S,17)/i-17:0); PA(22:6(4Z,7Z,11E,13Z,15E,19Z)-2OH(10S,17)/i-18:0); PA(22:6(4Z,7Z,11E,13Z,15E,19Z)-2OH(10S,17)/i-19:0); PA(22:6(4Z,7Z,11E,13Z,15E,19Z)-2OH(10S,17)/i-20:0); PA(22:6(4Z,7Z,11E,13Z,15E,19Z)-2OH(10S,17)/i-21:0); PA(22:6(4Z,7Z,11E,13Z,15E,19Z)-2OH(10S,17)/i-22:0); PA(22:6(4Z,7Z,11E,13Z,15E,19Z)-2OH(10S,17)/i-24:0); PA(22:6(4Z,7Z,11E,13Z,15E,19Z)-2OH(10S,17)/P-16:0); PA(22:6(4Z,8Z,10Z,13Z,16Z,19Z)-OH(7)/10:0); PA(22:6(4Z,8Z,10Z,13Z,16Z,19Z)-OH(7)/12:0); PA(22:6(4Z,8Z,10Z,13Z,16Z,19Z)-OH(7)/13:0); PA(22:6(4Z,8Z,10Z,13Z,16Z,19Z)-OH(7)/14:0); PA(22:6(4Z,8Z,10Z,13Z,16Z,19Z)-OH(7)/14:1(9Z)); PA(22:6(4Z,8Z,10Z,13Z,16Z,19Z)-OH(7)/15:0); PA(22:6(4Z,8Z,10Z,13Z,16Z,19Z)-OH(7)/16:0); PA(22:6(4Z,8Z,10Z,13Z,16Z,19Z)-OH(7)/16:1(9Z)); PA(22:6(4Z,8Z,10Z,13Z,16Z,19Z)-OH(7)/17:0); PA(22:6(4Z,8Z,10Z,13Z,16Z,19Z)-OH(7)/18:0); PA(22:6(4Z,8Z,10Z,13Z,16Z,19Z)-OH(7)/18:1(11Z)); PA(22:6(4Z,8Z,10Z,13Z,16Z,19Z)-OH(7)/18:1(9Z)); PA(22:6(4Z,8Z,10Z,13Z,16Z,19Z)-OH(7)/18:2(9Z,11Z)); PA(22:6(4Z,8Z,10Z,13Z,16Z,19Z)-OH(7)/18:2(9Z,12Z)); PA(22:6(4Z,8Z,10Z,13Z,16Z,19Z)-OH(7)/18:3(6Z,9Z,12Z)); PA(22:6(4Z,8Z,10Z,13Z,16Z,19Z)-OH(7)/18:3(9Z,12Z,15Z)); PA(22:6(4Z,8Z,10Z,13Z,16Z,19Z)-OH(7)/18:4(6Z,9Z,12Z,15Z)); PA(22:6(4Z,8Z,10Z,13Z,16Z,19Z)-OH(7)/19:0); PA(22:6(4Z,8Z,10Z,13Z,16Z,19Z)-OH(7)/19:2(10Z,13Z)); PA(22:6(4Z,8Z,10Z,13Z,16Z,19Z)-OH(7)/20:0); PA(22:6(4Z,8Z,10Z,13Z,16Z,19Z)-OH(7)/20:1(11Z)); PA(22:6(4Z,8Z,10Z,13Z,16Z,19Z)-OH(7)/20:2(11Z,14Z)); PA(22:6(4Z,8Z,10Z,13Z,16Z,19Z)-OH(7)/20:3(5Z,8Z,11Z)); PA(22:6(4Z,8Z,10Z,13Z,16Z,19Z)-OH(7)/20:3(8Z,11Z,14Z)); PA(22:6(4Z,8Z,10Z,13Z,16Z,19Z)-OH(7)/20:4(5Z,8Z,11Z,14Z)); PA(22:6(4Z,8Z,10Z,13Z,16Z,19Z)-OH(7)/20:4(8Z,11Z,14Z,17Z)); PA(22:6(4Z,8Z,10Z,13Z,16Z,19Z)-OH(7)/20:5(5Z,8Z,11Z,14Z,17Z)); PA(22:6(4Z,8Z,10Z,13Z,16Z,19Z)-OH(7)/21:0); PA(22:6(4Z,8Z,10Z,13Z,16Z,19Z)-OH(7)/22:0); PA(22:6(4Z,8Z,10Z,13Z,16Z,19Z)-OH(7)/22:1(13Z)); PA(22:6(4Z,8Z,10Z,13Z,16Z,19Z)-OH(7)/22:2(13Z,16Z)); PA(22:6(4Z,8Z,10Z,13Z,16Z,19Z)-OH(7)/22:4(7Z,10Z,13Z,16Z)); PA(22:6(4Z,8Z,10Z,13Z,16Z,19Z)-OH(7)/22:5(4Z,7Z,10Z,13Z,16Z)); PA(22:6(4Z,8Z,10Z,13Z,16Z,19Z)-OH(7)/22:5(7Z,10Z,13Z,16Z,19Z)); PA(22:6(4Z,8Z,10Z,13Z,16Z,19Z)-OH(7)/22:6(4Z,7Z,10Z,13Z,16Z,19Z)); PA(22:6(4Z,8Z,10Z,13Z,16Z,19Z)-OH(7)/24:0); PA(22:6(4Z,8Z,10Z,13Z,16Z,19Z)-OH(7)/24:1(15Z)); PA(22:6(4Z,8Z,10Z,13Z,16Z,19Z)-OH(7)/2:0); PA(22:6(4Z,8Z,10Z,13Z,16Z,19Z)-OH(7)/8:0); PA(22:6(4Z,8Z,10Z,13Z,16Z,19Z)-OH(7)/a-13:0); PA(22:6(4Z,8Z,10Z,13Z,16Z,19Z)-OH(7)/a-15:0); PA(22:6(4Z,8Z,10Z,13Z,16Z,19Z)-OH(7)/a-17:0); PA(22:6(4Z,8Z,10Z,13Z,16Z,19Z)-OH(7)/a-21:0); PA(22:6(4Z,8Z,10Z,13Z,16Z,19Z)-OH(7)/a-25:0); PA(22:6(4Z,8Z,10Z,13Z,16Z,19Z)-OH(7)/i-12:0); PA(22:6(4Z,8Z,10Z,13Z,16Z,19Z)-OH(7)/i-13:0); PA(22:6(4Z,8Z,10Z,13Z,16Z,19Z)-OH(7)/i-14:0); PA(22:6(4Z,8Z,10Z,13Z,16Z,19Z)-OH(7)/i-15:0); PA(22:6(4Z,8Z,10Z,13Z,16Z,19Z)-OH(7)/i-16:0); PA(22:6(4Z,8Z,10Z,13Z,16Z,19Z)-OH(7)/i-17:0); PA(22:6(4Z,8Z,10Z,13Z,16Z,19Z)-OH(7)/i-18:0); PA(22:6(4Z,8Z,10Z,13Z,16Z,19Z)-OH(7)/i-19:0); PA(22:6(4Z,8Z,10Z,13Z,16Z,19Z)-OH(7)/i-20:0); PA(22:6(4Z,8Z,10Z,13Z,16Z,19Z)-OH(7)/i-21:0); PA(22:6(4Z,8Z,10Z,13Z,16Z,19Z)-OH(7)/i-22:0); PA(22:6(4Z,8Z,10Z,13Z,16Z,19Z)-OH(7)/i-24:0); PA(22:6(4Z,8Z,10Z,13Z,16Z,19Z)-OH(7)/P-16:0); PA(22:6(5Z,7Z,10Z,13Z,16Z,19Z)-OH(4)/10:0); PA(22:6(5Z,7Z,10Z,13Z,16Z,19Z)-OH(4)/12:0); PA(22:6(5Z,7Z,10Z,13Z,16Z,19Z)-OH(4)/13:0); PA(22:6(5Z,7Z,10Z,13Z,16Z,19Z)-OH(4)/14:0); PA(22:6(5Z,7Z,10Z,13Z,16Z,19Z)-OH(4)/14:1(9Z)); PA(22:6(5Z,7Z,10Z,13Z,16Z,19Z)-OH(4)/15:0); PA(22:6(5Z,7Z,10Z,13Z,16Z,19Z)-OH(4)/16:0); PA(22:6(5Z,7Z,10Z,13Z,16Z,19Z)-OH(4)/16:1(9Z)); PA(22:6(5Z,7Z,10Z,13Z,16Z,19Z)-OH(4)/17:0); PA(22:6(5Z,7Z,10Z,13Z,16Z,19Z)-OH(4)/18:0); PA(22:6(5Z,7Z,10Z,13Z,16Z,19Z)-OH(4)/18:1(11Z)); PA(22:6(5Z,7Z,10Z,13Z,16Z,19Z)-OH(4)/18:1(9Z)); PA(22:6(5Z,7Z,10Z,13Z,16Z,19Z)-OH(4)/18:2(9Z,11Z)); PA(22:6(5Z,7Z,10Z,13Z,16Z,19Z)-OH(4)/18:2(9Z,12Z)); PA(22:6(5Z,7Z,10Z,13Z,16Z,19Z)-OH(4)/18:3(6Z,9Z,12Z)); PA(22:6(5Z,7Z,10Z,13Z,16Z,19Z)-OH(4)/18:3(9Z,12Z,15Z)); PA(22:6(5Z,7Z,10Z,13Z,16Z,19Z)-OH(4)/18:4(6Z,9Z,12Z,15Z)); PA(22:6(5Z,7Z,10Z,13Z,16Z,19Z)-OH(4)/19:0); PA(22:6(5Z,7Z,10Z,13Z,16Z,19Z)-OH(4)/19:2(10Z,13Z)); PA(22:6(5Z,7Z,10Z,13Z,16Z,19Z)-OH(4)/20:0); PA(22:6(5Z,7Z,10Z,13Z,16Z,19Z)-OH(4)/20:1(11Z)); PA(22:6(5Z,7Z,10Z,13Z,16Z,19Z)-OH(4)/20:2(11Z,14Z)); PA(22:6(5Z,7Z,10Z,13Z,16Z,19Z)-OH(4)/20:3(5Z,8Z,11Z)); PA(22:6(5Z,7Z,10Z,13Z,16Z,19Z)-OH(4)/20:3(8Z,11Z,14Z)); PA(22:6(5Z,7Z,10Z,13Z,16Z,19Z)-OH(4)/20:4(5Z,8Z,11Z,14Z)); PA(22:6(5Z,7Z,10Z,13Z,16Z,19Z)-OH(4)/20:4(8Z,11Z,14Z,17Z)); PA(22:6(5Z,7Z,10Z,13Z,16Z,19Z)-OH(4)/20:5(5Z,8Z,11Z,14Z,17Z)); PA(22:6(5Z,7Z,10Z,13Z,16Z,19Z)-OH(4)/21:0); PA(22:6(5Z,7Z,10Z,13Z,16Z,19Z)-OH(4)/22:0); PA(22:6(5Z,7Z,10Z,13Z,16Z,19Z)-OH(4)/22:1(13Z)); PA(22:6(5Z,7Z,10Z,13Z,16Z,19Z)-OH(4)/22:2(13Z,16Z)); PA(22:6(5Z,7Z,10Z,13Z,16Z,19Z)-OH(4)/22:4(7Z,10Z,13Z,16Z)); PA(22:6(5Z,7Z,10Z,13Z,16Z,19Z)-OH(4)/22:5(4Z,7Z,10Z,13Z,16Z)); PA(22:6(5Z,7Z,10Z,13Z,16Z,19Z)-OH(4)/22:5(7Z,10Z,13Z,16Z,19Z)); PA(22:6(5Z,7Z,10Z,13Z,16Z,19Z)-OH(4)/22:6(4Z,7Z,10Z,13Z,16Z,19Z)); PA(22:6(5Z,7Z,10Z,13Z,16Z,19Z)-OH(4)/24:0); PA(22:6(5Z,7Z,10Z,13Z,16Z,19Z)-OH(4)/24:1(15Z)); PA(22:6(5Z,7Z,10Z,13Z,16Z,19Z)-OH(4)/8:0); PA(22:6(5Z,7Z,10Z,13Z,16Z,19Z)-OH(4)/a-13:0); PA(22:6(5Z,7Z,10Z,13Z,16Z,19Z)-OH(4)/a-15:0); PA(22:6(5Z,7Z,10Z,13Z,16Z,19Z)-OH(4)/a-17:0); PA(22:6(5Z,7Z,10Z,13Z,16Z,19Z)-OH(4)/a-21:0); PA(22:6(5Z,7Z,10Z,13Z,16Z,19Z)-OH(4)/a-25:0); PA(22:6(5Z,7Z,10Z,13Z,16Z,19Z)-OH(4)/i-12:0); PA(22:6(5Z,7Z,10Z,13Z,16Z,19Z)-OH(4)/i-13:0); PA(22:6(5Z,7Z,10Z,13Z,16Z,19Z)-OH(4)/i-14:0); PA(22:6(5Z,7Z,10Z,13Z,16Z,19Z)-OH(4)/i-15:0); PA(22:6(5Z,7Z,10Z,13Z,16Z,19Z)-OH(4)/i-16:0); PA(22:6(5Z,7Z,10Z,13Z,16Z,19Z)-OH(4)/i-17:0); PA(22:6(5Z,7Z,10Z,13Z,16Z,19Z)-OH(4)/i-18:0); PA(22:6(5Z,7Z,10Z,13Z,16Z,19Z)-OH(4)/i-19:0); PA(22:6(5Z,7Z,10Z,13Z,16Z,19Z)-OH(4)/i-20:0); PA(22:6(5Z,7Z,10Z,13Z,16Z,19Z)-OH(4)/i-21:0); PA(22:6(5Z,7Z,10Z,13Z,16Z,19Z)-OH(4)/i-22:0); PA(22:6(5Z,7Z,10Z,13Z,16Z,19Z)-OH(4)/i-24:0); PA(22:6(5Z,7Z,10Z,13Z,16Z,19Z)-OH(4)/P-16:0); PA(22:6(5Z,8E,10Z,13Z,15E,19Z)-2OH(7S, 17S)/10:0); PA(22:6(5Z,8E,10Z,13Z,15E,19Z)-2OH(7S, 17S)/12:0); PA(22:6(5Z,8E,10Z,13Z,15E,19Z)-2OH(7S, 17S)/13:0); PA(22:6(5Z,8E,10Z,13Z,15E,19Z)-2OH(7S, 17S)/14:0); PA(22:6(5Z,8E,10Z,13Z,15E,19Z)-2OH(7S, 17S)/14:1(9Z)); PA(22:6(5Z,8E,10Z,13Z,15E,19Z)-2OH(7S, 17S)/15:0); PA(22:6(5Z,8E,10Z,13Z,15E,19Z)-2OH(7S, 17S)/16:0); PA(22:6(5Z,8E,10Z,13Z,15E,19Z)-2OH(7S, 17S)/16:1(9Z)); PA(22:6(5Z,8E,10Z,13Z,15E,19Z)-2OH(7S, 17S)/17:0); PA(22:6(5Z,8E,10Z,13Z,15E,19Z)-2OH(7S, 17S)/18:0); PA(22:6(5Z,8E,10Z,13Z,15E,19Z)-2OH(7S, 17S)/18:1(11Z)); PA(22:6(5Z,8E,10Z,13Z,15E,19Z)-2OH(7S, 17S)/18:1(9Z)); PA(22:6(5Z,8E,10Z,13Z,15E,19Z)-2OH(7S, 17S)/18:2(9Z,11Z)); PA(22:6(5Z,8E,10Z,13Z,15E,19Z)-2OH(7S, 17S)/18:2(9Z,12Z)); PA(22:6(5Z,8E,10Z,13Z,15E,19Z)-2OH(7S, 17S)/18:3(6Z,9Z,12Z)); PA(22:6(5Z,8E,10Z,13Z,15E,19Z)-2OH(7S, 17S)/18:3(9Z,12Z,15Z)); PA(22:6(5Z,8E,10Z,13Z,15E,19Z)-2OH(7S, 17S)/18:4(6Z,9Z,12Z,15Z)); PA(22:6(5Z,8E,10Z,13Z,15E,19Z)-2OH(7S, 17S)/19:0); PA(22:6(5Z,8E,10Z,13Z,15E,19Z)-2OH(7S, 17S)/19:2(10Z,13Z)); PA(22:6(5Z,8E,10Z,13Z,15E,19Z)-2OH(7S, 17S)/20:0); PA(22:6(5Z,8E,10Z,13Z,15E,19Z)-2OH(7S, 17S)/20:1(11Z)); PA(22:6(5Z,8E,10Z,13Z,15E,19Z)-2OH(7S, 17S)/20:2(11Z,14Z)); PA(22:6(5Z,8E,10Z,13Z,15E,19Z)-2OH(7S, 17S)/20:3(5Z,8Z,11Z)); PA(22:6(5Z,8E,10Z,13Z,15E,19Z)-2OH(7S, 17S)/20:3(8Z,11Z,14Z)); PA(22:6(5Z,8E,10Z,13Z,15E,19Z)-2OH(7S, 17S)/20:4(5Z,8Z,11Z,14Z)); PA(22:6(5Z,8E,10Z,13Z,15E,19Z)-2OH(7S, 17S)/20:4(8Z,11Z,14Z,17Z)); PA(22:6(5Z,8E,10Z,13Z,15E,19Z)-2OH(7S, 17S)/20:5(5Z,8Z,11Z,14Z,17Z)); PA(22:6(5Z,8E,10Z,13Z,15E,19Z)-2OH(7S, 17S)/21:0); PA(22:6(5Z,8E,10Z,13Z,15E,19Z)-2OH(7S, 17S)/22:0); PA(22:6(5Z,8E,10Z,13Z,15E,19Z)-2OH(7S, 17S)/22:1(13Z)); PA(22:6(5Z,8E,10Z,13Z,15E,19Z)-2OH(7S, 17S)/22:2(13Z,16Z)); PA(22:6(5Z,8E,10Z,13Z,15E,19Z)-2OH(7S, 17S)/22:4(7Z,10Z,13Z,16Z)); PA(22:6(5Z,8E,10Z,13Z,15E,19Z)-2OH(7S, 17S)/22:5(4Z,7Z,10Z,13Z,16Z)); PA(22:6(5Z,8E,10Z,13Z,15E,19Z)-2OH(7S, 17S)/22:5(7Z,10Z,13Z,16Z,19Z)); PA(22:6(5Z,8E,10Z,13Z,15E,19Z)-2OH(7S, 17S)/22:6(4Z,7Z,10Z,13Z,16Z,19Z)); PA(22:6(5Z,8E,10Z,13Z,15E,19Z)-2OH(7S, 17S)/24:0); PA(22:6(5Z,8E,10Z,13Z,15E,19Z)-2OH(7S, 17S)/24:1(15Z)); PA(22:6(5Z,8E,10Z,13Z,15E,19Z)-2OH(7S, 17S)/2:0); PA(22:6(5Z,8E,10Z,13Z,15E,19Z)-2OH(7S, 17S)/8:0); PA(22:6(5Z,8E,10Z,13Z,15E,19Z)-2OH(7S, 17S)/a-13:0); PA(22:6(5Z,8E,10Z,13Z,15E,19Z)-2OH(7S, 17S)/a-15:0); PA(22:6(5Z,8E,10Z,13Z,15E,19Z)-2OH(7S, 17S)/a-17:0); PA(22:6(5Z,8E,10Z,13Z,15E,19Z)-2OH(7S, 17S)/a-21:0); PA(22:6(5Z,8E,10Z,13Z,15E,19Z)-2OH(7S, 17S)/a-25:0); PA(22:6(5Z,8E,10Z,13Z,15E,19Z)-2OH(7S, 17S)/i-12:0); PA(22:6(5Z,8E,10Z,13Z,15E,19Z)-2OH(7S, 17S)/i-13:0); PA(22:6(5Z,8E,10Z,13Z,15E,19Z)-2OH(7S, 17S)/i-14:0); PA(22:6(5Z,8E,10Z,13Z,15E,19Z)-2OH(7S, 17S)/i-15:0); PA(22:6(5Z,8E,10Z,13Z,15E,19Z)-2OH(7S, 17S)/i-16:0); PA(22:6(5Z,8E,10Z,13Z,15E,19Z)-2OH(7S, 17S)/i-17:0); PA(22:6(5Z,8E,10Z,13Z,15E,19Z)-2OH(7S, 17S)/i-18:0); PA(22:6(5Z,8E,10Z,13Z,15E,19Z)-2OH(7S, 17S)/i-19:0); PA(22:6(5Z,8E,10Z,13Z,15E,19Z)-2OH(7S, 17S)/i-20:0); PA(22:6(5Z,8E,10Z,13Z,15E,19Z)-2OH(7S, 17S)/i-21:0); PA(22:6(5Z,8E,10Z,13Z,15E,19Z)-2OH(7S, 17S)/i-22:0); PA(22:6(5Z,8E,10Z,13Z,15E,19Z)-2OH(7S, 17S)/i-24:0); PA(22:6(5Z,8E,10Z,13Z,15E,19Z)-2OH(7S, 17S)/P-16:0); PA(24:0/14:0); PA(24:0/14:1(9Z)); PA(24:0/15:0); PA(24:0/16:0); PA(24:0/16:1(9Z)); PA(24:0/18:0); PA(24:0/18:1(11Z)); PA(24:0/18:1(12Z)-2OH(9,10)); PA(24:0/18:1(12Z)-O(9S,10R)); PA(24:0/18:1(9Z)); PA(24:0/18:1(9Z)-O(12,13)); PA(24:0/18:2(10E,12Z)+=O(9)); PA(24:0/18:2(9Z,11E)+=O(13)); PA(24:0/18:2(9Z,12Z)); PA(24:0/18:3(10,12,15)-OH(9)); PA(24:0/18:3(6Z,9Z,12Z)); PA(24:0/18:3(9,11,15)-OH(13)); PA(24:0/18:3(9Z,12Z,15Z)); PA(24:0/18:4(6Z,9Z,12Z,15Z)); PA(24:0/20:0); PA(24:0/20:1(11Z)); PA(24:0/20:2(11Z,14Z)); PA(24:0/20:3(5Z,11Z,14Z)-O(8,9)); PA(24:0/20:3(5Z,8Z,11Z)); PA(24:0/20:3(5Z,8Z,11Z)-O(14R,15S)); PA(24:0/20:3(5Z,8Z,14Z)-O(11S,12R)); PA(24:0/20:3(6,8,11)-OH(5)); PA(24:0/20:3(8Z,11Z,14Z)); PA(24:0/20:3(8Z,11Z,14Z)-2OH(5,6)); PA(24:0/20:3(8Z,11Z,14Z)-O(5,6)); PA(24:0/20:4(5E,8Z,12Z,14Z)-OH(11R)); PA(24:0/20:4(5Z,7E,11Z,14Z)-OH(9)); PA(24:0/20:4(5Z,8Z,10E,14Z)-OH(12S)); PA(24:0/20:4(5Z,8Z,11Z,13E)+=O(15)); PA(24:0/20:4(5Z,8Z,11Z,13E)-OH(15S)); PA(24:0/20:4(5Z,8Z,11Z,14Z)); PA(24:0/20:4(5Z,8Z,11Z,14Z)-OH(16R)); PA(24:0/20:4(5Z,8Z,11Z,14Z)-OH(17)); PA(24:0/20:4(5Z,8Z,11Z,14Z)-OH(18R)); PA(24:0/20:4(5Z,8Z,11Z,14Z)-OH(19S)); PA(24:0/20:4(5Z,8Z,11Z,14Z)-OH(20)); PA(24:0/20:4(6E,8Z,11Z,13E)-2OH(5S,15S)); PA(24:0/20:4(6E,8Z,11Z,14Z)+=O(5)); PA(24:0/20:4(6E,8Z,11Z,14Z)-OH(5S)); PA(24:0/20:4(6Z,8E,10E,14Z)-2OH(5S,12R)); PA(24:0/20:4(7E,9E,11Z,13E)-3OH(5S,6R,15S)); PA(24:0/20:4(8Z,11Z,14Z,17Z)); PA(24:0/20:4(8Z,11Z,14Z,17Z)-2OH(5S,6R)); PA(24:0/20:5(5Z,8Z,10E,14Z,17Z)-OH(12)); PA(24:0/20:5(5Z,8Z,11Z,14Z,16E)-OH(18)); PA(24:0/20:5(5Z,8Z,11Z,14Z,16E)-OH(18R)); PA(24:0/20:5(5Z,8Z,11Z,14Z,17Z)); PA(24:0/20:5(6E,8Z,11Z,14Z,17Z)-OH(5)); PA(24:0/20:5(7Z,9Z,11E,13E,17Z)-3OH(5,6,15)); PA(24:0/22:0); PA(24:0/22:1(13Z)); PA(24:0/22:2(13Z,16Z)); PA(24:0/22:4(7Z,10Z,13Z,16Z)); PA(24:0/22:5(4Z,7Z,10Z,13Z,16Z)); PA(24:0/22:5(4Z,7Z,10Z,13Z,19Z)-O(16,17)); PA(24:0/22:5(7Z,10Z,13Z,16Z,19Z)); PA(24:0/22:6(4Z,7Z,10Z,12E,16Z,19Z)-OH(14)); PA(24:0/22:6(4Z,7Z,10Z,13E,15E,19Z)-OH(17)); PA(24:0/22:6(4Z,7Z,10Z,13Z,16Z,19Z)); PA(24:0/22:6(4Z,7Z,11E,13Z,15E,19Z)-2OH(10S,17)); PA(24:0/22:6(4Z,8Z,10Z,13Z,16Z,19Z)-OH(7)); PA(24:0/22:6(5Z,7Z,10Z,13Z,16Z,19Z)-OH(4)); PA(24:0/22:6(5Z,8E,10Z,13Z,15E,19Z)-2OH(7S, 17S)); PA(24:0/24:0); PA(24:0/24:1(15Z)); PA(24:0/5-iso PGF2VI); PA(24:0/6 keto-PGF1alpha); PA(24:0/LTE4); PA(24:0/PGD1); PA(24:0/PGD2); PA(24:0/PGE1); PA(24:0/PGE2); PA(24:0/PGF1alpha); PA(24:0/PGF2alpha); PA(24:0/PGJ2); PA(24:0/TXB2); PA(24:1(15Z)/14:0); PA(24:1(15Z)/14:1(9Z)); PA(24:1(15Z)/15:0); PA(24:1(15Z)/16:0); PA(24:1(15Z)/16:1(9Z)); PA(24:1(15Z)/18:0); PA(24:1(15Z)/18:1(11Z)); PA(24:1(15Z)/18:1(12Z)-2OH(9,10)); PA(24:1(15Z)/18:1(12Z)-O(9S,10R)); PA(24:1(15Z)/18:1(9Z)); PA(24:1(15Z)/18:1(9Z)-O(12,13)); PA(24:1(15Z)/18:2(10E,12Z)+=O(9)); PA(24:1(15Z)/18:2(9Z,11E)+=O(13)); PA(24:1(15Z)/18:2(9Z,12Z)); PA(24:1(15Z)/18:3(10,12,15)-OH(9)); PA(24:1(15Z)/18:3(6Z,9Z,12Z)); PA(24:1(15Z)/18:3(9,11,15)-OH(13)); PA(24:1(15Z)/18:3(9Z,12Z,15Z)); PA(24:1(15Z)/18:4(6Z,9Z,12Z,15Z)); PA(24:1(15Z)/20:0); PA(24:1(15Z)/20:1(11Z)); PA(24:1(15Z)/20:2(11Z,14Z)); PA(24:1(15Z)/20:3(5Z,11Z,14Z)-O(8,9)); PA(24:1(15Z)/20:3(5Z,8Z,11Z)); PA(24:1(15Z)/20:3(5Z,8Z,11Z)-O(14R,15S)); PA(24:1(15Z)/20:3(5Z,8Z,14Z)-O(11S,12R)); PA(24:1(15Z)/20:3(6,8,11)-OH(5)); PA(24:1(15Z)/20:3(8Z,11Z,14Z)); PA(24:1(15Z)/20:3(8Z,11Z,14Z)-2OH(5,6)); PA(24:1(15Z)/20:3(8Z,11Z,14Z)-O(5,6)); PA(24:1(15Z)/20:4(5E,8Z,12Z,14Z)-OH(11R)); PA(24:1(15Z)/20:4(5Z,7E,11Z,14Z)-OH(9)); PA(24:1(15Z)/20:4(5Z,8Z,10E,14Z)-OH(12S)); PA(24:1(15Z)/20:4(5Z,8Z,11Z,13E)+=O(15)); PA(24:1(15Z)/20:4(5Z,8Z,11Z,13E)-OH(15S)); PA(24:1(15Z)/20:4(5Z,8Z,11Z,14Z)); PA(24:1(15Z)/20:4(5Z,8Z,11Z,14Z)-OH(16R)); PA(24:1(15Z)/20:4(5Z,8Z,11Z,14Z)-OH(17)); PA(24:1(15Z)/20:4(5Z,8Z,11Z,14Z)-OH(18R)); PA(24:1(15Z)/20:4(5Z,8Z,11Z,14Z)-OH(19S)); PA(24:1(15Z)/20:4(5Z,8Z,11Z,14Z)-OH(20)); PA(24:1(15Z)/20:4(6E,8Z,11Z,13E)-2OH(5S,15S)); PA(24:1(15Z)/20:4(6E,8Z,11Z,14Z)+=O(5)); PA(24:1(15Z)/20:4(6E,8Z,11Z,14Z)-OH(5S)); PA(24:1(15Z)/20:4(6Z,8E,10E,14Z)-2OH(5S,12R)); PA(24:1(15Z)/20:4(7E,9E,11Z,13E)-3OH(5S,6R,15S)); PA(24:1(15Z)/20:4(8Z,11Z,14Z,17Z)); PA(24:1(15Z)/20:4(8Z,11Z,14Z,17Z)-2OH(5S,6R)); PA(24:1(15Z)/20:5(5Z,8Z,10E,14Z,17Z)-OH(12)); PA(24:1(15Z)/20:5(5Z,8Z,11Z,14Z,16E)-OH(18)); PA(24:1(15Z)/20:5(5Z,8Z,11Z,14Z,16E)-OH(18R)); PA(24:1(15Z)/20:5(5Z,8Z,11Z,14Z,17Z)); PA(24:1(15Z)/20:5(6E,8Z,11Z,14Z,17Z)-OH(5)); PA(24:1(15Z)/20:5(7Z,9Z,11E,13E,17Z)-3OH(5,6,15)); PA(24:1(15Z)/22:0); PA(24:1(15Z)/22:1(13Z)); PA(24:1(15Z)/22:2(13Z,16Z)); PA(24:1(15Z)/22:4(7Z,10Z,13Z,16Z)); PA(24:1(15Z)/22:5(4Z,7Z,10Z,13Z,16Z)); PA(24:1(15Z)/22:5(4Z,7Z,10Z,13Z,19Z)-O(16,17)); PA(24:1(15Z)/22:5(7Z,10Z,13Z,16Z,19Z)); PA(24:1(15Z)/22:6(4Z,7Z,10Z,12E,16Z,19Z)-OH(14)); PA(24:1(15Z)/22:6(4Z,7Z,10Z,13E,15E,19Z)-OH(17)); PA(24:1(15Z)/22:6(4Z,7Z,10Z,13Z,16Z,19Z)); PA(24:1(15Z)/22:6(4Z,7Z,11E,13Z,15E,19Z)-2OH(10S,17)); PA(24:1(15Z)/22:6(4Z,8Z,10Z,13Z,16Z,19Z)-OH(7)); PA(24:1(15Z)/22:6(5Z,7Z,10Z,13Z,16Z,19Z)-OH(4)); PA(24:1(15Z)/22:6(5Z,8E,10Z,13Z,15E,19Z)-2OH(7S, 17S)); PA(24:1(15Z)/24:0); PA(24:1(15Z)/24:1(15Z)); PA(24:1(15Z)/5-iso PGF2VI); PA(24:1(15Z)/6 keto-PGF1alpha); PA(24:1(15Z)/LTE4); PA(24:1(15Z)/PGD1); PA(24:1(15Z)/PGD2); PA(24:1(15Z)/PGE1); PA(24:1(15Z)/PGE2); PA(24:1(15Z)/PGF1alpha); PA(24:1(15Z)/PGF2alpha); PA(24:1(15Z)/PGJ2); PA(24:1(15Z)/TXB2); PA(2:0/18:1(12Z)-2OH(9,10)); PA(2:0/18:1(12Z)-O(9S,10R)); PA(2:0/18:1(9Z)-O(12,13)); PA(2:0/18:2(10E,12Z)+=O(9)); PA(2:0/18:2(9Z,11E)+=O(13)); PA(2:0/18:3(10,12,15)-OH(9)); PA(2:0/18:3(9,11,15)-OH(13)); PA(2:0/20:3(5Z,11Z,14Z)-O(8,9)); PA(2:0/20:3(5Z,8Z,11Z)-O(14R,15S)); PA(2:0/20:3(5Z,8Z,14Z)-O(11S,12R)); PA(2:0/20:3(6,8,11)-OH(5)); PA(2:0/20:3(8Z,11Z,14Z)-2OH(5,6)); PA(2:0/20:3(8Z,11Z,14Z)-O(5,6)); PA(2:0/20:4(5E,8Z,12Z,14Z)-OH(11R)); PA(2:0/20:4(5Z,7E,11Z,14Z)-OH(9)); PA(2:0/20:4(5Z,8Z,10E,14Z)-OH(12S)); PA(2:0/20:4(5Z,8Z,11Z,13E)+=O(15)); PA(2:0/20:4(5Z,8Z,11Z,13E)-OH(15S)); PA(2:0/20:4(5Z,8Z,11Z,14Z)-OH(16R)); PA(2:0/20:4(5Z,8Z,11Z,14Z)-OH(17)); PA(2:0/20:4(5Z,8Z,11Z,14Z)-OH(18R)); PA(2:0/20:4(5Z,8Z,11Z,14Z)-OH(19S)); PA(2:0/20:4(5Z,8Z,11Z,14Z)-OH(20)); PA(2:0/20:4(6E,8Z,11Z,13E)-2OH(5S,15S)); PA(2:0/20:4(6E,8Z,11Z,14Z)+=O(5)); PA(2:0/20:4(6E,8Z,11Z,14Z)-OH(5S)); PA(2:0/20:4(6Z,8E,10E,14Z)-2OH(5S,12R)); PA(2:0/20:4(7E,9E,11Z,13E)-3OH(5S,6R,15S)); PA(2:0/20:5(5Z,8Z,10E,14Z,17Z)-OH(12)); PA(2:0/20:5(5Z,8Z,11Z,14Z,16E)-OH(18)); PA(2:0/20:5(5Z,8Z,11Z,14Z,16E)-OH(18R)); PA(2:0/20:5(6E,8Z,11Z,14Z,17Z)-OH(5)); PA(2:0/20:5(7Z,9Z,11E,13E,17Z)-3OH(5,6,15)); PA(2:0/22:5(4Z,7Z,10Z,13Z,19Z)-O(16,17)); PA(2:0/22:6(4Z,7Z,10Z,12E,16Z,19Z)-OH(14)); PA(2:0/22:6(4Z,7Z,10Z,13E,15E,19Z)-OH(17)); PA(2:0/22:6(4Z,7Z,11E,13Z,15E,19Z)-2OH(10S,17)); PA(2:0/22:6(4Z,8Z,10Z,13Z,16Z,19Z)-OH(7)); PA(2:0/22:6(5Z,7Z,10Z,13Z,16Z,19Z)-OH(4)); PA(2:0/22:6(5Z,8E,10Z,13Z,15E,19Z)-2OH(7S, 17S)); PA(2:0/5-iso PGF2VI); PA(2:0/6 keto-PGF1alpha); PA(2:0/LTE4); PA(2:0/PGD1); PA(2:0/PGD2); PA(2:0/PGE1); PA(2:0/PGE2); PA(2:0/PGF1alpha); PA(2:0/PGF2alpha); PA(2:0/PGJ2); PA(2:0/TXB2); PA(5-iso PGF2VI/10:0); PA(5-iso PGF2VI/12:0); PA(5-iso PGF2VI/13:0); PA(5-iso PGF2VI/14:0); PA(5-iso PGF2VI/14:1(9Z)); PA(5-iso PGF2VI/15:0); PA(5-iso PGF2VI/16:0); PA(5-iso PGF2VI/17:0); PA(5-iso PGF2VI/18:0); PA(5-iso PGF2VI/18:1(11Z)); PA(5-iso PGF2VI/18:1(9Z)); PA(5-iso PGF2VI/18:2(9Z,11Z)); PA(5-iso PGF2VI/18:2(9Z,12Z)); PA(5-iso PGF2VI/18:3(6Z,9Z,12Z)); PA(5-iso PGF2VI/18:3(9Z,12Z,15Z)); PA(5-iso PGF2VI/18:4(6Z,9Z,12Z,15Z)); PA(5-iso PGF2VI/19:0); PA(5-iso PGF2VI/19:2(10Z,13Z)); PA(5-iso PGF2VI/20:0); PA(5-iso PGF2VI/20:1(11Z)); PA(5-iso PGF2VI/20:2(11Z,14Z)); PA(5-iso PGF2VI/20:3(5Z,8Z,11Z)); PA(5-iso PGF2VI/20:3(8Z,11Z,14Z)); PA(5-iso PGF2VI/20:4(5Z,8Z,11Z,14Z)); PA(5-iso PGF2VI/20:4(8Z,11Z,14Z,17Z)); PA(5-iso PGF2VI/20:5(5Z,8Z,11Z,14Z,17Z)); PA(5-iso PGF2VI/21:0); PA(5-iso PGF2VI/22:0); PA(5-iso PGF2VI/22:1(13Z)); PA(5-iso PGF2VI/22:2(13Z,16Z)); PA(5-iso PGF2VI/22:4(7Z,10Z,13Z,16Z)); PA(5-iso PGF2VI/22:5(4Z,7Z,10Z,13Z,16Z)); PA(5-iso PGF2VI/22:5(7Z,10Z,13Z,16Z,19Z)); PA(5-iso PGF2VI/22:6(4Z,7Z,10Z,13Z,16Z,19Z)); PA(5-iso PGF2VI/24:0); PA(5-iso PGF2VI/24:1(15Z)); PA(5-iso PGF2VI/2:0); PA(5-iso PGF2VI/8:0); PA(5-iso PGF2VI/a-13:0); PA(5-iso PGF2VI/a-15:0); PA(5-iso PGF2VI/a-17:0); PA(5-iso PGF2VI/a-21:0); PA(5-iso PGF2VI/a-25:0); PA(5-iso PGF2VI/i-12:0); PA(5-iso PGF2VI/i-13:0); PA(5-iso PGF2VI/i-14:0); PA(5-iso PGF2VI/i-15:0); PA(5-iso PGF2VI/i-16:0); PA(5-iso PGF2VI/i-17:0); PA(5-iso PGF2VI/i-18:0); PA(5-iso PGF2VI/i-19:0); PA(5-iso PGF2VI/i-20:0); PA(5-iso PGF2VI/i-21:0); PA(5-iso PGF2VI/i-22:0); PA(5-iso PGF2VI/i-24:0); PA(5-iso PGF2VI/P-16:0); PA(6 keto-PGF1alpha/10:0); PA(6 keto-PGF1alpha/12:0); PA(6 keto-PGF1alpha/13:0); PA(6 keto-PGF1alpha/14:0); PA(6 keto-PGF1alpha/14:1(9Z)); PA(6 keto-PGF1alpha/15:0); PA(6 keto-PGF1alpha/16:0); PA(6 keto-PGF1alpha/16:1(9Z)); PA(6 keto-PGF1alpha/17:0); PA(6 keto-PGF1alpha/18:0); PA(6 keto-PGF1alpha/18:1(11Z)); PA(6 keto-PGF1alpha/18:1(9Z)); PA(6 keto-PGF1alpha/18:2(9Z,11Z)); PA(6 keto-PGF1alpha/18:2(9Z,12Z)); PA(6 keto-PGF1alpha/18:3(6Z,9Z,12Z)); PA(6 keto-PGF1alpha/18:3(9Z,12Z,15Z)); PA(6 keto-PGF1alpha/18:4(6Z,9Z,12Z,15Z)); PA(6 keto-PGF1alpha/19:0); PA(6 keto-PGF1alpha/19:2(10Z,13Z)); PA(6 keto-PGF1alpha/20:0); PA(6 keto-PGF1alpha/20:1(11Z)); PA(6 keto-PGF1alpha/20:2(11Z,14Z)); PA(6 keto-PGF1alpha/20:3(5Z,8Z,11Z)); PA(6 keto-PGF1alpha/20:3(8Z,11Z,14Z)); PA(6 keto-PGF1alpha/20:4(5Z,8Z,11Z,14Z)); PA(6 keto-PGF1alpha/20:4(8Z,11Z,14Z,17Z)); PA(6 keto-PGF1alpha/20:5(5Z,8Z,11Z,14Z,17Z)); PA(6 keto-PGF1alpha/21:0); PA(6 keto-PGF1alpha/22:0); PA(6 keto-PGF1alpha/22:1(13Z)); PA(6 keto-PGF1alpha/22:2(13Z,16Z)); PA(6 keto-PGF1alpha/22:4(7Z,10Z,13Z,16Z)); PA(6 keto-PGF1alpha/22:5(4Z,7Z,10Z,13Z,16Z)); PA(6 keto-PGF1alpha/22:5(7Z,10Z,13Z,16Z,19Z)); PA(6 keto-PGF1alpha/22:6(4Z,7Z,10Z,13Z,16Z,19Z)); PA(6 keto-PGF1alpha/24:0)